One subsystem of AGORA2 Enterococcus faecalis B4148, a genome-scale metabolic model of Enterococcus faecalis B4148, version 2.01: 30 reactions and 36 genes.

reaction | equation | compartment | EC | gene rule | PMID
6-phospho-beta-glucosidase | Water + Salicin 6-phosphate -> 2-(Hydroxymethyl)phenol + D-Glucose 6-phosphate | cytosol | 3.2.1.86 | SQ9_RS19545 or SQ9_RS09155 or SQ9_RS19450 or SQ9_RS19455 or SQ9_RS15245 or SQ9_RS09980 or SQ9_RS10905 | -
alpha-D-Glucose 6-phosphate ketol-isomerase | D-Glucose 6-phosphate <-> beta-D-glucose 6-phosphate | cytosol | 5.3.1.9 | SQ9_RS10005 | -
beta-D-Glucose 6-phosphate ketol-isomerase | beta-D-glucose 6-phosphate <-> D-Fructose 6-phosphate | cytosol | 5.3.1.9 | SQ9_RS10005 | -
Phosphofructokinase | ATP + D-Fructose 6-phosphate -> ADP + D-Fructose 1,6-bisphosphate + proton | cytosol | 2.7.1.11 | 1157401.3.1071_22.peg | -
Fructose-Bisphosphate Aldolase | D-Fructose 1,6-bisphosphate <-> Dihydroxyacetone phosphate + Glyceraldehyde 3-phosphate | cytosol | 4.1.2.13 | 1157401.3.1189_5.peg | -
Triose-Phosphate Isomerase | Dihydroxyacetone phosphate <-> Glyceraldehyde 3-phosphate | cytosol | 5.3.1.1 | 1157401.3.1942_45.peg | -
Glyceraldehyde-3-Phosphate Dehydrogenase | Glyceraldehyde 3-phosphate + Nicotinamide adenine dinucleotide + hydrogenphosphate <-> 3-Phospho-D-glyceroyl phosphate + proton + Nicotinamide adenine dinucleotide - reduced | cytosol | 1.2.1.12, 1.2.1.59 | - | -
Phosphoglycerate Kinase | 3-Phospho-D-glycerate + ATP <-> 3-Phospho-D-glyceroyl phosphate + ADP | cytosol | 2.7.2.3 | 1157401.3.1943_30.peg | -
Fructose-Bisphosphatase | D-Fructose 1,6-bisphosphate + Water -> D-Fructose 6-phosphate + hydrogenphosphate | cytosol | 3.1.3.11 | 1157401.3.1511_9.peg | -
Glucose-6-Phosphate Isomerase | D-Glucose 6-phosphate <-> D-Fructose 6-phosphate | cytosol | 5.3.1.9 | 1157401.3.1429_27.peg or 1157401.3.1497_27.peg | -
phosphoglucomutase | beta D-Glucose 1-phosphate <-> beta-D-glucose 6-phosphate | cytosol | 5.4.2.2 | SQ9_RS07665 or SQ9_RS18490 | -
Phosphoglucomutase | D-Glucose 1-phosphate <-> D-Glucose 6-phosphate | cytosol | 5.4.2.2, 5.4.2.5, 5.4.2.8 | - | -
Salicin 6 phosphate glucohydrolase | Water + Salicin 6-phosphate -> 2-(Hydroxymethyl)phenol + beta-D-glucose 6-phosphate | cytosol | 3.2.1.86 | SQ9_RS19450 or SQ9_RS19455 or SQ9_RS19545 or SQ9_RS09155 or SQ9_RS10905 or SQ9_RS15245 or SQ9_RS09980 | -
Arbutin 6-phosphate glucohydrolase | Arbutin 6-phosphate + Water -> D-Glucose 6-phosphate + Hydroquinone | cytosol | 3.2.1.86 | SQ9_RS19450 or SQ9_RS19455 or SQ9_RS09155 or SQ9_RS19545 or SQ9_RS10905 or SQ9_RS09980 or SQ9_RS15245 | -
Arbutin 6-phosphate glucohydrolase | Arbutin 6-phosphate + Water -> beta-D-glucose 6-phosphate + Hydroquinone | cytosol | 3.2.1.86 | SQ9_RS19455 or SQ9_RS19450 or SQ9_RS09155 or SQ9_RS19545 or SQ9_RS10905 or SQ9_RS09980 or SQ9_RS15245 | -
Acetyl Coenzyme A Synthetase | Acetate + ATP + Coenzyme A -> Acetyl-CoA + AMP + Diphosphate | cytosol | 6.2.1.1 | - | -
pyruvate dehydrogenase (dihydrolipoamide) reversible | S-Acetyldihydrolipoamide + Coenzyme A <-> Acetyl-CoA + dihydrolipoamide | cytosol | 2.3.1.12 | SQ9_RS09705 | -
pyruvate dehydrogenase (dihydrolipoamide dehydrogenase) | dihydrolipoamide + Nicotinamide adenine dinucleotide -> proton + lipoamide + Nicotinamide adenine dinucleotide - reduced | cytosol | 1.8.1.4 | SQ9_RS09710 or SQ9_RS17295 | -
alcohol dehydrogenase (ethanol) | Ethanol + Nicotinamide adenine dinucleotide <-> Acetaldehyde + proton + Nicotinamide adenine dinucleotide - reduced | cytosol | 1.1.1.1, 1.1.1.71 | SQ9_RS11040 or SQ9_RS11935 or SQ9_RS07390 | -
6-phospho-beta-glucosidase | 6-Phospho-beta-D-glucosyl-(1,4)-D-glucose + Water -> D-Glucose 6-phosphate + D-glucose | cytosol | 3.2.1.86 | SQ9_RS19455 or SQ9_RS19450 or SQ9_RS19545 or SQ9_RS09155 or SQ9_RS10905 or SQ9_RS15245 or SQ9_RS09980 | -
aldose 1-epimerase (glucose), reversible | beta D-glucose <-> D-glucose | cytosol | 5.1.3.3 | SQ9_RS08300 or SQ9_RS07660 | -
Hexokinase (D-Glucose:ATP) | ATP + D-glucose -> ADP + D-Glucose 6-phosphate + proton | cytosol | 2.7.1.1, 2.7.1.2 | SQ9_RS16365 | -
Enolase | D-Glycerate 2-phosphate <-> Water + Phosphoenolpyruvate | cytosol | 4.2.1.11 | 1157401.3.1941_3.peg | -
Pyruvate Kinase | ADP + proton + Phosphoenolpyruvate -> ATP + Pyruvate | cytosol | 2.7.1.40 | 1157401.3.1072_36.peg | -
L-Lactate Dehydrogenase | L-lactate + Nicotinamide adenine dinucleotide <-> proton + Nicotinamide adenine dinucleotide - reduced + Pyruvate | cytosol | 1.1.1.27 | SQ9_RS05165 or SQ9_RS06180 | -
Pyruvate,phosphate dikinase. | ATP + hydrogenphosphate + Pyruvate -> AMP + proton + Phosphoenolpyruvate + Diphosphate | cytosol | 2.7.9.1 | SQ9_RS08000 | -
fructose-1-phosphate kinase | ATP + D-Fructose 1-phosphate -> ADP + D-Fructose 1,6-bisphosphate + proton | cytosol | 2.7.1.56 | (SQ9_RS11845 or SQ9_RS06440) and (SQ9_RS06560 or SQ9_RS06440) | -
ATPD-glucose 6-phosphotransferase | ATP + beta D-glucose -> ADP + beta-D-glucose 6-phosphate + proton | cytosol | 2.7.1.1 | SQ9_RS16365 | -
Phosphofructokinase | ATP + D-Tagatose 6-phosphate -> ADP + proton + D-Tagatose 1,6-biphosphate | cytosol | 2.7.1.11 | ((SQ9_RS06440 or SQ9_RS11845) and (SQ9_RS06560 or SQ9_RS06440)) or SQ9_RS08105 | -
Phosphoglycerate Mutase | D-Glycerate 2-phosphate <-> 3-Phospho-D-glycerate | cytosol | 5.4.2.1, 5.4.2.11, 5.4.2.12 | 1157401.3.186_33.peg | -

Subsystem: Glycolysis/gluconeogenesis